One carbon pool by folate in Ligilactobacillus aviarius
Subsystem of Lactobacillus aviarius strain UMNLAv7 (Tjmoutinho/Lactobacillus), a genome-scale metabolic model of Ligilactobacillus aviarius. It holds 10 reactions and 6 genes.
The model file names no subsystems; reactions are grouped by the subsystem or pathway that their identifiers have in BiGG, VMH, KEGG or MetaCyc, so a group may be only a fragment of its pathway.

- NADP + 5-10-Methylenetetrahydrofolate <-> NADPH + 5-10-Methenyltetrahydrofolate in the cytosol. 5,10-methylenetetrahydrofolate:NADP+ oxidoreductase (EC 1.5.1.5), encoded by 1606__SBML_DOT8SBML_DOT__peg_._789 and 1606__SBML_DOT8SBML_DOT__peg_._789.
- H2O + 5-10-Methenyltetrahydrofolate <-> H+ + 10-Formyltetrahydrofolate in the cytosol. 5,10-Methenyltetrahydrofolate 5-hydrolase(decyclizing) (EC 3.5.4.9), encoded by 1606__SBML_DOT8SBML_DOT__peg_._354 or (1606__SBML_DOT8SBML_DOT__peg_._789 and 1606__SBML_DOT8SBML_DOT__peg_._789).
- ATP + Formate + Tetrahydrofolate <-> ADP + Phosphate + 10-Formyltetrahydrofolate in the cytosol. Formate:tetrahydrofolate ligase (ADP-forming) (EC 6.3.4.3), encoded by 1606__SBML_DOT8SBML_DOT__peg_._354.
- 2 H+ + Tetrahydrofolate + N-Formyl-GAR <-> H2O + 5-10-Methenyltetrahydrofolate + GAR in the cytosol. rxn03005 (EC 2.1.2.2), encoded by 1606__SBML_DOT8SBML_DOT__peg_._357.
- H2O + 5-10-Methenyltetrahydrofolate <-> H+ + 5-Formyltetrahydrofolate in the cytosol. S-Aminomethyldihydrolipoylprotein:(6S)-tetrahydrofolate aminomethyltransferase (ammonia-forming) (EC 2.1.2.10), encoded by 1606__SBML_DOT8SBML_DOT__peg_._357.
- L-Glutamate + 5-Formyltetrahydrofolate <-> H+ + Tetrahydrofolate + N-Formyl-L-glutamate in the cytosol. 5-Formyltetrahydrofolate:L-glutamate N-formiminotransferase (EC 2.1.2.5), encoded by 1606__SBML_DOT8SBML_DOT__peg_._201.
- NADP + Tetrahydrofolate <-> NADPH + H+ + Dihydrofolate in the cytosol. 5,6,7,8-Tetrahydrofolate:NADP+ oxidoreductase (EC 1.5.1.3), encoded by 1606__SBML_DOT8SBML_DOT__peg_._1378.
- NADP + Dihydrofolate <-> NADPH + H+ + Folate in the cytosol. Dihydrofolate:NADP+ oxidoreductase (EC 1.5.1.3), encoded by 1606__SBML_DOT8SBML_DOT__peg_._1378.
- ATP + 5-Formyltetrahydrofolate -> ADP + Phosphate + 5-10-Methenyltetrahydrofolate in the cytosol. 5-Formyltetrahydrofolate cyclo-ligase (ADP-forming) (EC 6.3.3.2), encoded by 1606__SBML_DOT8SBML_DOT__peg_._1474.
- NADPH + H+ + 5-10-Methylenetetrahydrofolate -> NADP + 5-Methyltetrahydrofolate in the cytosol. 5-methyltetrahydrofolate:NADP+ oxidoreductase (EC 1.5.1.20), no gene assigned.